One subsystem of AGORA2 Escherichia coli 96 0107, a genome-scale metabolic model of Escherichia coli 96 0107, version 2.01: 1140 reactions (part 3 of 5).

449. Dihydroxyvoriconazole diffusion extracellular to periplasm
   Dihydroxyvoriconazole [extracellular space] ⇌ Dihydroxyvoriconazole [periplasm]

450. 2-deoxy-D-ribose diffusion extracellular to periplasm
   2-deoxy-D-ribose [extracellular space] ⇌ 2-deoxy-D-ribose [periplasm]

451. Deoxyribose transport via ABC system, periplasmatic
   ATP [cytosol] + 2-deoxy-D-ribose [periplasm] + Water [cytosol] → ADP [cytosol] + 2-deoxy-D-ribose [cytosol] + proton [cytosol] + hydrogenphosphate [cytosol]

452. Deoxyuridine diffusion extracellular to periplasm
   Deoxyuridine [extracellular space] ⇌ Deoxyuridine [periplasm]

453. deoxyuridine transport in via proton symport, periplasmatic
   Deoxyuridine [periplasm] + proton [periplasm] → Deoxyuridine [cytosol] + proton [cytosol]

454. Dextrorphan O-Glucuronide diffusion extracellular to periplasm
   Dextrorphan O-Glucuronide [extracellular space] ⇌ Dextrorphan O-Glucuronide [periplasm]

455. Glucuronate transport in via proton symport Dextrorphan O-Glucuronide, periplasmatic
   Dextrorphan O-Glucuronide [periplasm] + proton [periplasm] → Dextrorphan O-Glucuronide [cytosol] + proton [cytosol]

456. beta-glucuronidase reaction product export Dextrorphan, periplasmatic
   Dextrorphan [cytosol] → Dextrorphan [periplasm]

457. Dextrorphan diffusion extracellular to periplasm
   Dextrorphan [extracellular space] ⇌ Dextrorphan [periplasm]

458. Efavirenz Glucuronide diffusion extracellular to periplasm
   Efavirenz Glucuronide [extracellular space] ⇌ Efavirenz Glucuronide [periplasm]

459. Glucuronate transport in via proton symport Efavirenz Glucuronide, periplasmatic
   Efavirenz Glucuronide [periplasm] + proton [periplasm] → Efavirenz Glucuronide [cytosol] + proton [cytosol]

460. beta-glucuronidase reaction product export Efavirenz, periplasmatic
   Efavirenz [cytosol] → Efavirenz [periplasm]

461. Efavirenz diffusion extracellular to periplasm
   Efavirenz [extracellular space] ⇌ Efavirenz [periplasm]

462. Eltrombopag Glucuronide (M2) diffusion extracellular to periplasm
   Eltrombopag Glucuronide (M2) [extracellular space] ⇌ Eltrombopag Glucuronide (M2) [periplasm]

463. Glucuronate transport in via proton symport Eltrombopag Glucuronide (M2), periplasmatic
   Eltrombopag Glucuronide (M2) [periplasm] + proton [periplasm] → Eltrombopag Glucuronide (M2) [cytosol] + proton [cytosol]

464. Eltrombopag M3 (Glucuronide Conjugate) diffusion extracellular to periplasm
   Eltrombopag M3 (Glucuronide Conjugate) [extracellular space] ⇌ Eltrombopag M3 (Glucuronide Conjugate) [periplasm]

465. Glucuronate transport in via proton symport Eltrombopag M3 (Glucuronide Conjugate), periplasmatic
   Eltrombopag M3 (Glucuronide Conjugate) [periplasm] + proton [periplasm] → Eltrombopag M3 (Glucuronide Conjugate) [cytosol] + proton [cytosol]

466. Eltrombopag M4 (Glucuronide Conjugate) diffusion extracellular to periplasm
   Eltrombopag M4 (Glucuronide Conjugate) [extracellular space] ⇌ Eltrombopag M4 (Glucuronide Conjugate) [periplasm]

467. Glucuronate transport in via proton symport Eltrombopag M4 (Glucuronide Conjugate), periplasmatic
   Eltrombopag M4 (Glucuronide Conjugate) [periplasm] + proton [periplasm] → Eltrombopag M4 (Glucuronide Conjugate) [cytosol] + proton [cytosol]

468. beta-glucuronidase reaction product export Eltrombopag, periplasmatic
   Eltrombopag [cytosol] → Eltrombopag [periplasm]

469. Eltrombopag diffusion extracellular to periplasm
   Eltrombopag [extracellular space] ⇌ Eltrombopag [periplasm]

470. 17beta-estradiol 3-glucosiduronic acid diffusion extracellular to periplasm
   17beta-estradiol 3-glucosiduronic acid [extracellular space] ⇌ 17beta-estradiol 3-glucosiduronic acid [periplasm]

471. Glucuronate transport in via proton symport estradiol-17-glucuronide, periplasmatic
   17beta-estradiol 3-glucosiduronic acid [periplasm] + proton [periplasm] → 17beta-estradiol 3-glucosiduronic acid [cytosol] + proton [cytosol]

472. beta-glucuronidase reaction product export estradiol, periplasmatic
   Estradiol c [cytosol] → Estradiol c [periplasm]

473. estradiol diffusion extracellular to periplasm
   Estradiol c [extracellular space] ⇌ Estradiol c [periplasm]

474. 16-Glucuronide-estriol diffusion extracellular to periplasm
   16-Glucuronide-estriol [extracellular space] ⇌ 16-Glucuronide-estriol [periplasm]

475. Glucuronate transport in via proton symport estriol-16-glucuronide, periplasmatic
   16-Glucuronide-estriol [periplasm] + proton [periplasm] → 16-Glucuronide-estriol [cytosol] + proton [cytosol]

476. beta-glucuronidase reaction product export estriol, periplasmatic
   Estriol c [cytosol] → Estriol c [periplasm]

477. estriol diffusion extracellular to periplasm
   Estriol c [extracellular space] ⇌ Estriol c [periplasm]

478. estrone 3-glucosiduronic acid diffusion extracellular to periplasm
   estrone 3-glucosiduronic acid [extracellular space] ⇌ estrone 3-glucosiduronic acid [periplasm]

479. Glucuronate transport in via proton symport Estrone-3-glucuronide, periplasmatic
   estrone 3-glucosiduronic acid [periplasm] + proton [periplasm] → estrone 3-glucosiduronic acid [cytosol] + proton [cytosol]

480. estrone diffusion extracellular to periplasm
   Estrone cytosol [extracellular space] ⇌ Estrone cytosol [periplasm]

481. beta-glucuronidase reaction product export estrone, periplasmatic
   Estrone cytosol [cytosol] → Estrone cytosol [periplasm]

482. etha[c] diffusion extracellular to periplasm
   Ethanolamine [extracellular space] ⇌ Ethanolamine [periplasm]

483. Ethanolamine transport in via proton symport, periplasmatic
   Ethanolamine [periplasm] + proton [periplasm] → Ethanolamine [cytosol] + proton [cytosol]

484. ethanesulfonate diffusion extracellular to periplasm
   ethanesulfonate [extracellular space] ⇌ ethanesulfonate [periplasm]

485. ethanesulfonate transport via ABC system, periplasmatic
   ATP [cytosol] + ethanesulfonate [periplasm] + Water [cytosol] → ADP [cytosol] + ethanesulfonate [cytosol] + proton [cytosol] + hydrogenphosphate [cytosol]

486. ethanol diffusion extracellular to periplasm
   Ethanol [extracellular space] ⇌ Ethanol [periplasm]

487. ethanol reversible transport via proton symport, periplasmatic
   Ethanol [periplasm] + proton [periplasm] ⇌ Ethanol [cytosol] + proton [cytosol]

488. Ezetimibe Glucuronide diffusion extracellular to periplasm
   Ezetimibe Glucuronide [extracellular space] ⇌ Ezetimibe Glucuronide [periplasm]

489. Glucuronate transport in via proton symport Ezetimibe Glucuronide, periplasmatic
   Ezetimibe Glucuronide [periplasm] + proton [periplasm] → Ezetimibe Glucuronide [cytosol] + proton [cytosol]

490. beta-glucuronidase reaction product export Ezetimibe, periplasmatic
   Ezetimibe [cytosol] → Ezetimibe [periplasm]

491. Ezetimibe diffusion extracellular to periplasm
   Ezetimibe [extracellular space] ⇌ Ezetimibe [periplasm]

492. formaldehyde diffusion extracellular to periplasm
   formaldehyde [extracellular space] ⇌ formaldehyde [periplasm]

493. Free Diffusion, periplasmatic
   formaldehyde [periplasm] ⇌ formaldehyde [cytosol]

494. 5-Fluorocytosine diffusion extracellular to periplasm
   5-Fluorocytosine [extracellular space] ⇌ 5-Fluorocytosine [periplasm]

495. 5-fluorocytosine transport via Faciliated Diffusion, periplasmatic
   5-Fluorocytosine [periplasm] ⇌ 5-Fluorocytosine [cytosol]

496. Fe2+ diffusion extracellular to periplasm
   Fe2+ [extracellular space] ⇌ Fe2+ [periplasm]

497. iron (II) transport via ABC system, periplasmatic
   ATP [cytosol] + Fe2+ [periplasm] + Water [cytosol] → ADP [cytosol] + Fe2+ [cytosol] + proton [cytosol] + hydrogenphosphate [cytosol]

498. Fe3+ diffusion extracellular to periplasm
   Fe3+ [extracellular space] ⇌ Fe3+ [periplasm]

499. iron (III) transport via ABC system, periplasmatic, EC 3.6.3.30
   ATP [cytosol] + Fe3+ [periplasm] + Water [cytosol] → ADP [cytosol] + Fe3+ [cytosol] + proton [cytosol] + hydrogenphosphate [cytosol]

500. iron III transport, periplasmatic
   Fe3+ [periplasm] → Fe3+ [cytosol]

501. Ferrichrome diffusion extracellular to periplasm
   Ferrichrome [extracellular space] ⇌ Ferrichrome [periplasm]

502. Ferrichrome transport via ABC module, periplasmatic, EC 3.6.3.34
   ATP [cytosol] + Ferrichrome [periplasm] + Water [cytosol] → ADP [cytosol] + Ferrichrome [cytosol] + proton [cytosol] + hydrogenphosphate [cytosol]

503. Folate secretion, periplasmatic
   Folate [cytosol] → Folate [periplasm]

504. Folate diffusion extracellular to periplasm
   Folate [extracellular space] ⇌ Folate [periplasm]

505. Formate diffusion extracellular to periplasm
   Formate [extracellular space] ⇌ Formate [periplasm]

506. formate transport in via proton symport, periplasmatic
   Formate [periplasm] + proton [periplasm] ⇌ Formate [cytosol] + proton [cytosol]

507. D-Fructuronate diffusion extracellular to periplasm
   D-Fructuronate [extracellular space] ⇌ D-Fructuronate [periplasm]

508. D-fructuronate transport via proton symport, reversible, periplasmatic
   D-Fructuronate [periplasm] + proton [periplasm] ⇌ D-Fructuronate [cytosol] + proton [cytosol]

509. D-Fructose diffusion extracellular to periplasm
   D-Fructose [extracellular space] ⇌ D-Fructose [periplasm]

510. D-fructose transport via PEP:Pyr PTS, periplasmatic
   D-Fructose [periplasm] + Phosphoenolpyruvate [cytosol] → D-Fructose 1-phosphate [cytosol] + Pyruvate [cytosol]

511. L-Fucose 1-phosphate diffusion extracellular to periplasm
   L-Fucose 1-phosphate [extracellular space] ⇌ L-Fucose 1-phosphate [periplasm]

512. Fucose 1-phosphate transport via phosphate antiport, periplasmatic
   L-Fucose 1-phosphate [periplasm] + 2 hydrogenphosphate [cytosol] ⇌ L-Fucose 1-phosphate [cytosol] + 2 hydrogenphosphate [periplasm]

513. Fumarate diffusion extracellular to periplasm
   Fumarate [extracellular space] ⇌ Fumarate [periplasm]

514. Fumarate transport via proton symport (2 H), periplasmatic
   Fumarate [periplasm] + 2 proton [periplasm] → Fumarate [cytosol] + 2 proton [cytosol]

515. Fumarate transport via diffusion, periplasmatic
   Fumarate [cytosol] ⇌ Fumarate [periplasm]

516. fumarate irreversible transport via symport, periplasmatic
   Fumarate [periplasm] + proton [periplasm] → Fumarate [cytosol] + proton [cytosol]

517. fluvstatin-glucuronide diffusion extracellular to periplasm
   fluvstatin-glucuronide [extracellular space] ⇌ fluvstatin-glucuronide [periplasm]

518. Glucuronate transport in via proton symport fluvstatin-glucuronide, periplasmatic
   fluvstatin-glucuronide [periplasm] + proton [periplasm] → fluvstatin-glucuronide [cytosol] + proton [cytosol]

519. des-isopropyl-dihydro-fluvastatin-tetranor-glucuronide diffusion extracellular to periplasm
   des-isopropyl-dihydro-fluvastatin-tetranor-glucuronide [extracellular space] ⇌ des-isopropyl-dihydro-fluvastatin-tetranor-glucuronide [periplasm]

520. Glucuronate transport in via proton symport des-isopropyl-dihydro-fluvastatin-tetranor-glucuronide, periplasmatic
   des-isopropyl-dihydro-fluvastatin-tetranor-glucuronide [periplasm] + proton [periplasm] → des-isopropyl-dihydro-fluvastatin-tetranor-glucuronide [cytosol] + proton [cytosol]

521. beta-glucuronidase reaction product export des-isopropyl-dihydro-fluvastatin-tetranor, periplasmatic
   des-isopropyl-dihydro-fluvastatin-tetranor [cytosol] → des-isopropyl-dihydro-fluvastatin-tetranor [periplasm]

522. des-isopropyl-dihydro-fluvastatin-tetranor diffusion extracellular to periplasm
   des-isopropyl-dihydro-fluvastatin-tetranor [extracellular space] ⇌ des-isopropyl-dihydro-fluvastatin-tetranor [periplasm]

523. beta-glucuronidase reaction product export fluvastatin, periplasmatic
   fluvastatin [cytosol] → fluvastatin [periplasm]

524. fluvastatin diffusion extracellular to periplasm
   fluvastatin [extracellular space] ⇌ fluvastatin [periplasm]

525. D-Glucose 6-phosphate diffusion extracellular to periplasm
   D-Glucose 6-phosphate [extracellular space] ⇌ D-Glucose 6-phosphate [periplasm]

526. Glucose-6-phosphate transport via phosphate antiport, periplasmatic
   D-Glucose 6-phosphate [periplasm] + 2 hydrogenphosphate [cytosol] → D-Glucose 6-phosphate [cytosol] + 2 hydrogenphosphate [periplasm]

527. D-Galactonate diffusion extracellular to periplasm
   D-Galactonate [extracellular space] ⇌ D-Galactonate [periplasm]

528. D-galactonate transport via proton symport, reversible, periplasmatic
   D-Galactonate [periplasm] + proton [periplasm] ⇌ D-Galactonate [cytosol] + proton [cytosol]

529. D-Galactarate diffusion extracellular to periplasm
   D-Galactarate [extracellular space] ⇌ D-Galactarate [periplasm]

530. galactarate transport in via proton symport, periplasmatic
   D-Galactarate [periplasm] + proton [periplasm] ⇌ D-Galactarate [cytosol] + proton [cytosol]

531. galactitol diffusion extracellular to periplasm
   galactitol [extracellular space] ⇌ galactitol [periplasm]

532. Galactitol transport via PEP:Pyr PTS, periplasmatic
   galactitol [periplasm] + Phosphoenolpyruvate [cytosol] → Galactitol 1-phosphate [cytosol] + Pyruvate [cytosol]

533. galacturonate transport in via proton symport, periplasmatic
   D-Galacturonate [cytosol] + proton [cytosol] ⇌ D-Galacturonate [periplasm] + proton [periplasm]

534. D-Galacturonate diffusion extracellular to periplasm
   D-Galacturonate [extracellular space] ⇌ D-Galacturonate [periplasm]

535. D-Galactose diffusion extracellular to periplasm
   D-Galactose [extracellular space] ⇌ D-Galactose [periplasm]

536. D-galactose transport via ABC system, periplasmatic, EC 3.6.3.17
   ATP [cytosol] + D-Galactose [periplasm] + Water [cytosol] → ADP [cytosol] + D-Galactose [cytosol] + proton [cytosol] + hydrogenphosphate [cytosol]

537. Galactose Transport (Uniport), periplasmatic
   D-Galactose [periplasm] ⇌ D-Galactose [cytosol]

538. D-Galactose Transport via Proton Symport, periplasmatic
   D-Galactose [periplasm] + 2 proton [periplasm] → D-Galactose [cytosol] + 2 proton [cytosol]

539. D-Glucosamine diffusion extracellular to periplasm
   D-Glucosamine [extracellular space] ⇌ D-Glucosamine [periplasm]

540. D-glucosamine transport via PEP:Pyr PTS, periplasmatic
   D-Glucosamine [periplasm] + Phosphoenolpyruvate [cytosol] → D-Glucosamine 6-phosphate [cytosol] + Pyruvate [cytosol]

541. gamma-butyrobetaine transport, periplasmatic
   gamma-butyrobetaine [cytosol] → gamma-butyrobetaine [periplasm]

542. Glycocholate diffusion extracellular to periplasm
   glycocholate [extracellular space] ⇌ glycocholate [periplasm]

543. glucuronide-conjugate of 3-methoxy-acetaminophen diffusion extracellular to periplasm
   glucuronide-conjugate of 3-methoxy-acetaminophen [extracellular space] ⇌ glucuronide-conjugate of 3-methoxy-acetaminophen [periplasm]

544. Glucuronate transport in via proton symport glucuronide-conjugate of 3-methoxy-acetaminophen, periplasmatic
   glucuronide-conjugate of 3-methoxy-acetaminophen [periplasm] + proton [periplasm] → glucuronide-conjugate of 3-methoxy-acetaminophen [cytosol] + proton [cytosol]

545. D-gluconate diffusion extracellular to periplasm
   D-gluconate [extracellular space] ⇌ D-gluconate [periplasm]

546. D-gluconate transport via proton symport, reversible, periplasmatic
   D-gluconate [periplasm] + proton [periplasm] ⇌ D-gluconate [cytosol] + proton [cytosol]

547. D-glucarate(2-) diffusion extracellular to periplasm
   D-glucarate(2-) [extracellular space] ⇌ D-glucarate(2-) [periplasm]

548. glucarate transport in via proton symport, periplasmatic
   D-glucarate(2-) [periplasm] + proton [periplasm] ⇌ D-glucarate(2-) [cytosol] + proton [cytosol]

549. D-glucuronate diffusion extracellular to periplasm
   D-glucuronate [extracellular space] ⇌ D-glucuronate [periplasm]

550. glucuronate transport in via proton symport, periplasmatic
   D-glucuronate [periplasm] + proton [periplasm] ⇌ D-glucuronate [cytosol] + proton [cytosol]

551. D-glucose diffusion extracellular to periplasm
   D-glucose [extracellular space] ⇌ D-glucose [periplasm]

552. D-glucose transport via ABC system, periplasmatic, EC 3.6.3.17
   ATP [cytosol] + D-glucose [periplasm] + Water [cytosol] → ADP [cytosol] + D-glucose [cytosol] + proton [cytosol] + hydrogenphosphate [cytosol]

553. D-glucose transport via PEP:Pyr PTS, periplasmatic
   D-glucose [periplasm] + Phosphoenolpyruvate [cytosol] → D-Glucose 6-phosphate [cytosol] + Pyruvate [cytosol]

554. L-glutamine diffusion extracellular to periplasm
   L-glutamine [extracellular space] ⇌ L-glutamine [periplasm]

555. L-glutamine transport via ABC system, periplasmatic, EC 3.6.3.21
   ATP [cytosol] + L-glutamine [periplasm] + Water [cytosol] → ADP [cytosol] + L-glutamine [cytosol] + proton [cytosol] + hydrogenphosphate [cytosol]

556. L-glutamine reversible transport via proton symport, periplasmatic
   L-glutamine [periplasm] + proton [periplasm] ⇌ L-glutamine [cytosol] + proton [cytosol]

557. Galantamine Glucuronide diffusion extracellular to periplasm
   Galantamine Glucuronide [extracellular space] ⇌ Galantamine Glucuronide [periplasm]

558. Glucuronate transport in via proton symport Galantamine Glucuronide, periplasmatic
   Galantamine Glucuronide [periplasm] + proton [periplasm] → Galantamine Glucuronide [cytosol] + proton [cytosol]

559. beta-glucuronidase reaction product export Galantamine, periplasmatic
   Galantamine [cytosol] → Galantamine [periplasm]

560. Galantamine diffusion extracellular to periplasm
   Galantamine [extracellular space] ⇌ Galantamine [periplasm]

561. L-glutamate diffusion extracellular to periplasm
   L-glutamate [extracellular space] ⇌ L-glutamate [periplasm]

562. L-glutamate transport via ABC system, periplasmatic, EC 3.6.3.21
   ATP [cytosol] + L-glutamate [periplasm] + Water [cytosol] → ADP [cytosol] + L-glutamate [cytosol] + proton [cytosol] + hydrogenphosphate [cytosol]

563. L-glutamate transport in via proton symport, periplasmatic
   L-glutamate [periplasm] + proton [periplasm] → L-glutamate [cytosol] + proton [cytosol]

564. Major Facilitator (Mfs) Tcdb:2.A.18.6.3, periplasmatic
   L-glutamate [periplasm] + Sodium [periplasm] → L-glutamate [cytosol] + Sodium [cytosol]

565. Glycyl-L-asparagine diffusion extracellular to periplasm
   Glycyl-L-asparagine [extracellular space] ⇌ Glycyl-L-asparagine [periplasm]

566. Glycyl-L-asparagine transport via ABC system, periplasmatic
   ATP [cytosol] + Glycyl-L-asparagine [periplasm] + Water [cytosol] → ADP [cytosol] + Glycyl-L-asparagine [cytosol] + proton [cytosol] + hydrogenphosphate [cytosol]

567. Glycyl-L-aspartate diffusion extracellular to periplasm
   Glycyl-L-aspartate [extracellular space] ⇌ Glycyl-L-aspartate [periplasm]

568. Glycyl-L-aspartate transport via ABC system, periplasmatic
   ATP [cytosol] + Glycyl-L-aspartate [periplasm] + Water [cytosol] → ADP [cytosol] + Glycyl-L-aspartate [cytosol] + proton [cytosol] + hydrogenphosphate [cytosol]

569. glycine betaine diffusion extracellular to periplasm
   glycine betaine [extracellular space] ⇌ glycine betaine [periplasm]

570. Glycine betaine transport via ABC system, periplasmatic
   ATP [cytosol] + glycine betaine [periplasm] + Water [cytosol] → ADP [cytosol] + glycine betaine [cytosol] + proton [cytosol] + hydrogenphosphate [cytosol]

571. Glycine betaine transport via proton symport, reversible, periplasmatic
   glycine betaine [periplasm] + proton [periplasm] ⇌ glycine betaine [cytosol] + proton [cytosol]

572. Glycerol 3-phosphate diffusion extracellular to periplasm
   Glycerol 3-phosphate [extracellular space] ⇌ Glycerol 3-phosphate [periplasm]

573. sn-Glycerol 3-phosphate transport via ABC system, periplasmatic, EC 3.6.3.20
   ATP [cytosol] + Glycerol 3-phosphate [periplasm] + Water [cytosol] → ADP [cytosol] + Glycerol 3-phosphate [cytosol] + proton [cytosol] + hydrogenphosphate [cytosol]

574. glycerol-3-phosphate transport in via proton symport irreversible, periplasmatic
   Glycerol 3-phosphate [periplasm] + proton [periplasm] → Glycerol 3-phosphate [cytosol] + proton [cytosol]

575. Gly-Cys diffusion extracellular to periplasm
   Gly-Cys [extracellular space] ⇌ Gly-Cys [periplasm]

576. Gly-Cys ABC transporter, periplasmatic
   ATP [cytosol] + Gly-Cys [periplasm] + Water [cytosol] → ADP [cytosol] + Gly-Cys [cytosol] + proton [cytosol] + hydrogenphosphate [cytosol]

577. Glycerol diffusion extracellular to periplasm
   Glycerol [extracellular space] ⇌ Glycerol [periplasm]

578. Glycerol Transport via Channel, periplasmatic
   Glycerol [cytosol] ⇌ Glycerol [periplasm]

579. Glycyl-L-glutamine diffusion extracellular to periplasm
   Glycyl-L-glutamine [extracellular space] ⇌ Glycyl-L-glutamine [periplasm]

580. Glycyl-L-glutamine transport via ABC system, periplasmatic
   ATP [cytosol] + Glycyl-L-glutamine [periplasm] + Water [cytosol] → ADP [cytosol] + Glycyl-L-glutamine [cytosol] + proton [cytosol] + hydrogenphosphate [cytosol]

581. Glycyl-L-glutamate diffusion extracellular to periplasm
   Glycyl-L-glutamate [extracellular space] ⇌ Glycyl-L-glutamate [periplasm]

582. Glycyl-L-glutamate transport via ABC system, periplasmatic
   ATP [cytosol] + Glycyl-L-glutamate [periplasm] + Water [cytosol] → ADP [cytosol] + Glycyl-L-glutamate [cytosol] + proton [cytosol] + hydrogenphosphate [cytosol]

583. Glycylleucine diffusion extracellular to periplasm
   Glycylleucine [extracellular space] ⇌ Glycylleucine [periplasm]

584. Transport of Glycylleucine by the Apical Pept1 Amino Acid Transporters, periplasmatic
   Glycylleucine [periplasm] + proton [periplasm] → Glycylleucine [cytosol] + proton [cytosol]

585. Glycyl-L-methionine diffusion extracellular to periplasm
   Glycyl-L-methionine [extracellular space] ⇌ Glycyl-L-methionine [periplasm]

586. Glycyl-L-methionine transport via ABC system, periplasmatic
   ATP [cytosol] + Glycyl-L-methionine [periplasm] + Water [cytosol] → ADP [cytosol] + Glycyl-L-methionine [cytosol] + proton [cytosol] + hydrogenphosphate [cytosol]

587. Glycylphenylalanine diffusion extracellular to periplasm
   Glycylphenylalanine [extracellular space] ⇌ Glycylphenylalanine [periplasm]

588. Glycyl-L-phenylalanine transport via ABC system, periplasmatic
   ATP [cytosol] + Glycylphenylalanine [periplasm] + Water [cytosol] → ADP [cytosol] + Glycylphenylalanine [cytosol] + proton [cytosol] + hydrogenphosphate [cytosol]

589. Glycylproline diffusion extracellular to periplasm
   Glycylproline [extracellular space] ⇌ Glycylproline [periplasm]

590. Glycyl-L-proline transport via ABC system, periplasmatic
   ATP [cytosol] + Glycylproline [periplasm] + Water [cytosol] → ADP [cytosol] + Glycylproline [cytosol] + proton [cytosol] + hydrogenphosphate [cytosol]

591. Glycyl-L-tyrosine diffusion extracellular to periplasm
   Glycyl-L-tyrosine [extracellular space] ⇌ Glycyl-L-tyrosine [periplasm]

592. Glycyl-L-tyrosine transport via ABC system, periplasmatic
   ATP [cytosol] + Glycyl-L-tyrosine [periplasm] + Water [cytosol] → ADP [cytosol] + Glycyl-L-tyrosine [cytosol] + proton [cytosol] + hydrogenphosphate [cytosol]

593. Glycine diffusion extracellular to periplasm
   Glycine [extracellular space] ⇌ Glycine [periplasm]

594. Glycine Reversible Transport via Proton Symport, periplasmatic
   Glycine [periplasm] + proton [periplasm] ⇌ Glycine [cytosol] + proton [cytosol]

595. Gemfibrozil 1-O-Beta-Glucuronide diffusion extracellular to periplasm
   Gemfibrozil 1-O-Beta-Glucuronide [extracellular space] ⇌ Gemfibrozil 1-O-Beta-Glucuronide [periplasm]

596. Glucuronate transport in via proton symport Gemfibrozil 1-O-Beta-Glucuronide, periplasmatic
   Gemfibrozil 1-O-Beta-Glucuronide [periplasm] + proton [periplasm] → Gemfibrozil 1-O-Beta-Glucuronide [cytosol] + proton [cytosol]

597. M3 Glucuronide diffusion extracellular to periplasm
   M3 Glucuronide [extracellular space] ⇌ M3 Glucuronide [periplasm]

598. Glucuronate transport in via proton symport M3 Glucuronide, periplasmatic
   M3 Glucuronide [periplasm] + proton [periplasm] → M3 Glucuronide [cytosol] + proton [cytosol]

599. beta-glucuronidase reaction product export Gemfibrozil M3 (Benzoic Acid Metabolite), periplasmatic
   Gemfibrozil M3 (Benzoic Acid Metabolite) [cytosol] → Gemfibrozil M3 (Benzoic Acid Metabolite) [periplasm]

600. Gemfibrozil M3 (Benzoic Acid Metabolite) diffusion extracellular to periplasm
   Gemfibrozil M3 (Benzoic Acid Metabolite) [extracellular space] ⇌ Gemfibrozil M3 (Benzoic Acid Metabolite) [periplasm]

601. M2 Glucuronide diffusion extracellular to periplasm
   M2 Glucuronide [extracellular space] ⇌ M2 Glucuronide [periplasm]

602. Glucuronate transport in via proton symport M2 Glucuronide, periplasmatic
   M2 Glucuronide [periplasm] + proton [periplasm] → M2 Glucuronide [cytosol] + proton [cytosol]

603. beta-glucuronidase reaction product export Gemfibrozil M2 (Benzyl Alcohol Metabolite), periplasmatic
   Gemfibrozil M2 (Benzyl Alcohol Metabolite) [cytosol] → Gemfibrozil M2 (Benzyl Alcohol Metabolite) [periplasm]

604. Gemfibrozil M2 (Benzyl Alcohol Metabolite) diffusion extracellular to periplasm
   Gemfibrozil M2 (Benzyl Alcohol Metabolite) [extracellular space] ⇌ Gemfibrozil M2 (Benzyl Alcohol Metabolite) [periplasm]

605. M1 Glucuronide diffusion extracellular to periplasm
   M1 Glucuronide [extracellular space] ⇌ M1 Glucuronide [periplasm]

606. Glucuronate transport in via proton symport M1 Glucuronide, periplasmatic
   M1 Glucuronide [periplasm] + proton [periplasm] → M1 Glucuronide [cytosol] + proton [cytosol]

607. beta-glucuronidase reaction product export Gemfibrozil M1 (4-Ring Hydroxylated Metabolite), periplasmatic
   Gemfibrozil M1 (4-Ring Hydroxylated Metabolite) [cytosol] → Gemfibrozil M1 (4-Ring Hydroxylated Metabolite) [periplasm]

608. Gemfibrozil M1 (4-Ring Hydroxylated Metabolite) diffusion extracellular to periplasm
   Gemfibrozil M1 (4-Ring Hydroxylated Metabolite) [extracellular space] ⇌ Gemfibrozil M1 (4-Ring Hydroxylated Metabolite) [periplasm]

609. beta-glucuronidase reaction product export Gemfibrozil, periplasmatic
   Gemfibrozil [cytosol] → Gemfibrozil [periplasm]

610. Gemfibrozil diffusion extracellular to periplasm
   Gemfibrozil [extracellular space] ⇌ Gemfibrozil [periplasm]

611. Guanosine diffusion extracellular to periplasm
   Guanosine [extracellular space] ⇌ Guanosine [periplasm]

612. Guanosine Transport in via Proton Symport Reversible, periplasmatic
   Guanosine [periplasm] + proton [periplasm] ⇌ Guanosine [cytosol] + proton [cytosol]

613. glucuronide-thiomethyl-acetaminophen conjugate diffusion extracellular to periplasm
   glucuronide-thiomethyl-acetaminophen conjugate [extracellular space] ⇌ glucuronide-thiomethyl-acetaminophen conjugate [periplasm]

614. Glucuronate transport in via proton symport glucuronide-thiomethyl-acetaminophen conjugate, periplasmatic
   glucuronide-thiomethyl-acetaminophen conjugate [periplasm] + proton [periplasm] → glucuronide-thiomethyl-acetaminophen conjugate [cytosol] + proton [cytosol]

615. Water diffusion extracellular to periplasm
   Water [extracellular space] ⇌ Water [periplasm]

616. H2O Transport via Diffusion, periplasmatic
   Water [periplasm] ⇌ Water [cytosol]

617. hydrogen transport, periplasmatic
   Hydrogen [cytosol] ⇌ Hydrogen [periplasm]

618. Hydrogen diffusion extracellular to periplasm
   Hydrogen [extracellular space] ⇌ Hydrogen [periplasm]

619. Hexadecanoate (n-C16:0) diffusion extracellular to periplasm
   Hexadecanoate (n-C16:0) [extracellular space] ⇌ Hexadecanoate (n-C16:0) [periplasm]

620. Hexadecanoate transport via proton symport, periplasmatic
   proton [periplasm] + Hexadecanoate (n-C16:0) [periplasm] → proton [cytosol] + Hexadecanoate (n-C16:0) [cytosol]

621. hexanesulfonate diffusion extracellular to periplasm
   hexanesulfonate [extracellular space] ⇌ hexanesulfonate [periplasm]

622. hexanesulfonate transport via ABC system, periplasmatic
   ATP [cytosol] + Water [cytosol] + hexanesulfonate [periplasm] → ADP [cytosol] + proton [cytosol] + hexanesulfonate [cytosol] + hydrogenphosphate [cytosol]

623. Mercury (Hg+2) ABC transporter, periplasmatic
   ATP [cytosol] + Water [cytosol] + Hg2+ [cytosol] → ADP [cytosol] + proton [cytosol] + Hg2+ [periplasm] + hydrogenphosphate [cytosol]

624. Hg2+ diffusion extracellular to periplasm
   Hg2+ [extracellular space] ⇌ Hg2+ [periplasm]

625. L-histidine diffusion extracellular to periplasm
   L-histidine [extracellular space] ⇌ L-histidine [periplasm]

626. Transport of L-Histidine by Y+ Transporter, periplasmatic
   L-histidine [cytosol] ⇌ L-histidine [periplasm]

627. L-histidine transport via ABC system, periplasmatic, EC 3.6.3.21
   ATP [cytosol] + Water [cytosol] + L-histidine [periplasm] → ADP [cytosol] + proton [cytosol] + L-histidine [cytosol] + hydrogenphosphate [cytosol]

628. L histidine transport in via proton symport, periplasmatic
   proton [periplasm] + L-histidine [periplasm] → proton [cytosol] + L-histidine [cytosol]

629. Hesperetin 3,7-Diglucuronide diffusion extracellular to periplasm
   Hesperetin 3,7-Diglucuronide [extracellular space] ⇌ Hesperetin 3,7-Diglucuronide [periplasm]

630. Glucuronate transport in via proton symport Hesperetin 3 7-Diglucuronide, periplasmatic
   proton [periplasm] + Hesperetin 3,7-Diglucuronide [periplasm] → proton [cytosol] + Hesperetin 3,7-Diglucuronide [cytosol]

631. Hesperetin 3-O-Glucuronide 7-Sulfate diffusion extracellular to periplasm
   Hesperetin 3-O-Glucuronide 7-Sulfate [extracellular space] ⇌ Hesperetin 3-O-Glucuronide 7-Sulfate [periplasm]

632. Glucuronate transport in via proton symport Hesperetin 3-O-Glucuronide 7-Sulfate, periplasmatic
   proton [periplasm] + Hesperetin 3-O-Glucuronide 7-Sulfate [periplasm] → proton [cytosol] + Hesperetin 3-O-Glucuronide 7-Sulfate [cytosol]

633. Hesperetin 3-O-Glucuronide (Aglycone Of Hesperidin) diffusion extracellular to periplasm
   Hesperetin 3-O-Glucuronide (Aglycone Of Hesperidin) [extracellular space] ⇌ Hesperetin 3-O-Glucuronide (Aglycone Of Hesperidin) [periplasm]

634. Glucuronate transport in via proton symport Hesperetin 3-O-Glucuronide (Aglycone Of Hesperidin), periplasmatic
   proton [periplasm] + Hesperetin 3-O-Glucuronide (Aglycone Of Hesperidin) [periplasm] → proton [cytosol] + Hesperetin 3-O-Glucuronide (Aglycone Of Hesperidin) [cytosol]

635. beta-glucuronidase reaction product export Hesperetin 3-O-Glucuronide (Aglycone Of Hesperidin), periplasmatic
   Hesperetin 3-O-Glucuronide (Aglycone Of Hesperidin) [cytosol] → Hesperetin 3-O-Glucuronide (Aglycone Of Hesperidin) [periplasm]

636. beta-glucuronidase reaction product export Hesperetin 3-O-Sulfate, periplasmatic
   Hesperetin 3-O-Sulfate [cytosol] → Hesperetin 3-O-Sulfate [periplasm]

637. Hesperetin 3-O-Sulfate diffusion extracellular to periplasm
   Hesperetin 3-O-Sulfate [extracellular space] ⇌ Hesperetin 3-O-Sulfate [periplasm]

638. Hesperetin 7-O-Glucuronide 3-Sulfate diffusion extracellular to periplasm
   Hesperetin 7-O-Glucuronide 3-Sulfate [extracellular space] ⇌ Hesperetin 7-O-Glucuronide 3-Sulfate [periplasm]

639. Glucuronate transport in via proton symport Hesperetin 7-O-Glucuronide 3-Sulfate, periplasmatic
   proton [periplasm] + Hesperetin 7-O-Glucuronide 3-Sulfate [periplasm] → proton [cytosol] + Hesperetin 7-O-Glucuronide 3-Sulfate [cytosol]

640. Hesperetin 7-O-Glucuronide (Aglycone Of Hesperidin) diffusion extracellular to periplasm
   Hesperetin 7-O-Glucuronide (Aglycone Of Hesperidin) [extracellular space] ⇌ Hesperetin 7-O-Glucuronide (Aglycone Of Hesperidin) [periplasm]

641. Glucuronate transport in via proton symport Hesperetin 7-O-Glucuronide (Aglycone Of Hesperidin), periplasmatic
   proton [periplasm] + Hesperetin 7-O-Glucuronide (Aglycone Of Hesperidin) [periplasm] → proton [cytosol] + Hesperetin 7-O-Glucuronide (Aglycone Of Hesperidin) [cytosol]

642. beta-glucuronidase reaction product export Hesperetin 7-O-Glucuronide (Aglycone Of Hesperidin), periplasmatic
   Hesperetin 7-O-Glucuronide (Aglycone Of Hesperidin) [cytosol] → Hesperetin 7-O-Glucuronide (Aglycone Of Hesperidin) [periplasm]

643. beta-glucuronidase reaction product export Hesperetin 7-O-Sulfate, periplasmatic
   Hesperetin 7-O-Sulfate [cytosol] → Hesperetin 7-O-Sulfate [periplasm]

644. Hesperetin 7-O-Sulfate diffusion extracellular to periplasm
   Hesperetin 7-O-Sulfate [extracellular space] ⇌ Hesperetin 7-O-Sulfate [periplasm]

645. beta-glucuronidase reaction product export Hesperetin, periplasmatic
   Hesperetin [cytosol] → Hesperetin [periplasm]

646. Hesperetin diffusion extracellular to periplasm
   Hesperetin [extracellular space] ⇌ Hesperetin [periplasm]

647. Hypoxanthine diffusion extracellular to periplasm
   Hypoxanthine [extracellular space] ⇌ Hypoxanthine [periplasm]

648. Hypoxanthine transport irreversible, periplasmatic
   Hypoxanthine [periplasm] → Hypoxanthine [cytosol]

649. proton diffusion extracellular to periplasm
   proton [extracellular space] ⇌ proton [periplasm]

650. ibuprofen acyl glucuronide diffusion extracellular to periplasm
   ibuprofen acyl glucuronide [extracellular space] ⇌ ibuprofen acyl glucuronide [periplasm]

651. Glucuronate transport in via proton symport ibuprofen acyl glucuronide, periplasmatic
   proton [periplasm] + ibuprofen acyl glucuronide [periplasm] → proton [cytosol] + ibuprofen acyl glucuronide [cytosol]

652. beta-glucuronidase reaction product export ibuprofen-S, periplasmatic
   ibuprofen-S [cytosol] → ibuprofen-S [periplasm]

653. ibuprofen-S diffusion extracellular to periplasm
   ibuprofen-S [extracellular space] ⇌ ibuprofen-S [periplasm]

654. L-Idonate diffusion extracellular to periplasm
   L-Idonate [extracellular space] ⇌ L-Idonate [periplasm]

655. L-idonate transport via proton symport, reversible, periplasmatic, EC 3.6.3
   proton [periplasm] + L-Idonate [periplasm] ⇌ proton [cytosol] + L-Idonate [cytosol]

656. L-isoleucine diffusion extracellular to periplasm
   L-isoleucine [extracellular space] ⇌ L-isoleucine [periplasm]

657. L-isoleucine transport via ABC system, periplasmatic
   ATP [cytosol] + Water [cytosol] + L-isoleucine [periplasm] → ADP [cytosol] + proton [cytosol] + L-isoleucine [cytosol] + hydrogenphosphate [cytosol]

658. L-isoleucine reversible transport via proton symport, periplasmatic
   proton [periplasm] + L-isoleucine [periplasm] ⇌ proton [cytosol] + L-isoleucine [cytosol]

659. Indomethacin Glucuronide diffusion extracellular to periplasm
   Indomethacin Glucuronide [extracellular space] ⇌ Indomethacin Glucuronide [periplasm]

660. Glucuronate transport in via proton symport Indomethacin Glucuronide, periplasmatic
   proton [periplasm] + Indomethacin Glucuronide [periplasm] → proton [cytosol] + Indomethacin Glucuronide [cytosol]

661. beta-glucuronidase reaction product export Indomethacin, periplasmatic
   Indomethacin [cytosol] → Indomethacin [periplasm]

662. Indomethacin diffusion extracellular to periplasm
   Indomethacin [extracellular space] ⇌ Indomethacin [periplasm]

663. indole-3-acetate diffusion extracellular to periplasm
   indole-3-acetate [extracellular space] ⇌ indole-3-acetate [periplasm]

664. Indole-3-acetate transport in via proton symport reversible, periplasmatic
   proton [periplasm] + indole-3-acetate [periplasm] ⇌ proton [cytosol] + indole-3-acetate [cytosol]

665. Indole diffusion extracellular to periplasm
   Indole [extracellular space] ⇌ Indole [periplasm]

666. Indole transport via proton symport, reversible, periplasmatic
   proton [periplasm] + Indole [periplasm] ⇌ proton [cytosol] + Indole [cytosol]

667. Inosine diffusion extracellular to periplasm
   Inosine [extracellular space] ⇌ Inosine [periplasm]

668. Inosine Transport in via Proton Symport, Reversible, periplasmatic
   proton [periplasm] + Inosine [periplasm] ⇌ proton [cytosol] + Inosine [cytosol]

669. Indanyl Glucuronide M1 diffusion extracellular to periplasm
   Indanyl Glucuronide M1 [extracellular space] ⇌ Indanyl Glucuronide M1 [periplasm]

670. Glucuronate transport in via proton symport Indanyl Glucuronide M1, periplasmatic
   proton [periplasm] + Indanyl Glucuronide M1 [periplasm] → proton [cytosol] + Indanyl Glucuronide M1 [cytosol]

671. beta-glucuronidase reaction product export Indinavir, periplasmatic
   Indinavir [cytosol] → Indinavir [periplasm]

672. Indinavir diffusion extracellular to periplasm
   Indinavir [extracellular space] ⇌ Indinavir [periplasm]

673. Isethionic acid diffusion extracellular to periplasm
   Isethionic acid [extracellular space] ⇌ Isethionic acid [periplasm]

674. isethionate transport via ABC system, periplasmatic
   ATP [cytosol] + Water [cytosol] + Isethionic acid [periplasm] → ADP [cytosol] + proton [cytosol] + Isethionic acid [cytosol] + hydrogenphosphate [cytosol]

675. Isoniazid diffusion extracellular to periplasm
   Isoniazid [extracellular space] ⇌ Isoniazid [periplasm]

676. Isoniazid permease, periplasmatic
   Isoniazid [periplasm] ⇌ Isoniazid [cytosol]

677. Isosorbide 5-Mononitrate 2-Beta-D-Glucuronide diffusion extracellular to periplasm
   Isosorbide 5-Mononitrate 2-Beta-D-Glucuronide [extracellular space] ⇌ Isosorbide 5-Mononitrate 2-Beta-D-Glucuronide [periplasm]

678. Glucuronate transport in via proton symport Isosorbide 5-Mononitrate 2-Beta-D-Glucuronide, periplasmatic
   proton [periplasm] + Isosorbide 5-Mononitrate 2-Beta-D-Glucuronide [periplasm] → proton [cytosol] + Isosorbide 5-Mononitrate 2-Beta-D-Glucuronide [cytosol]

679. beta-glucuronidase reaction product export Isosorbide 5-Mononitrate, periplasmatic
   Isosorbide 5-Mononitrate [cytosol] → Isosorbide 5-Mononitrate [periplasm]

680. Isosorbide 5-Mononitrate  diffusion extracellular to periplasm
   Isosorbide 5-Mononitrate [extracellular space] ⇌ Isosorbide 5-Mononitrate [periplasm]

681. Ketoprofen Glucuronide diffusion extracellular to periplasm
   Ketoprofen Glucuronide [extracellular space] ⇌ Ketoprofen Glucuronide [periplasm]

Subsystem: Transport, periplasmatic